iCHO3K_cho_prod_generic_unblocked (LewisLabUCSD/iCHO3K): Transport, Peroxisomal
Organism: an organism or community that the file does not name
117 reactions and 17 genes.
The model file names no subsystems; reactions are grouped by the subsystem or pathway that their identifiers have in BiGG, VMH, KEGG or MetaCyc, so a group may be only a fragment of its pathway.

1. Transport of 3-Hydroxy-Adipate, Peroxisomal (3HADPACtxc)
   3-Hydroxy-Adipate [peroxisome] → 3-Hydroxy-Adipate [cytosol]

2. acetoacetate intracellular transport unknown mechanism (ACACtx)
   acetoacetate [cytosol] ⇌ acetoacetate [peroxisome]

3. acetaldehyde peroxisomal diffusion (ACALDtx)
   acetaldehyde [peroxisome] ⇌ acetaldehyde [cytosol]

4. intracellular transport (peroxisome) (ADHAPtx)
   Dihydroxyacetone phosphate acyl ester [cytosol] ⇌ Dihydroxyacetone phosphate acyl ester [peroxisome]

5. ADP transporter, peroxisomal (ADPtx)
   adp c10h12n5o10p2 [cytosol] ⇌ adp c10h12n5o10p2 [peroxisome]
   Genes: 100765307

6. fatty acid intracellular transport (ADRNCOAtx)
   adrenyl coenzyme a [cytosol] ⇌ adrenyl coenzyme a [peroxisome]

7. alkyl glycerol phosphate transport (AGPex)
   1-alkyldihydroxyacetone phosphate [cytosol] ⇌ 1-alkyldihydroxyacetone phosphate [peroxisome]

8. AKG transporter, peroxisome (AKGtp)
   2-oxoglutarate [cytosol] ⇌ 2-oxoglutarate [peroxisome]

9. Active transport (r1148)
   2-oxoglutarate [cytosol] + isocitrate [peroxisome] ⇌ 2-oxoglutarate [peroxisome] + isocitrate [cytosol]

10. AMP transporter, peroxisome (AMPtp)
   amp c10h12n5o7p [cytosol] ⇌ amp c10h12n5o7p [peroxisome]
   Genes: 100765307

11. fatty acid intracellular transport (ARACHCOAtx)
   arachidyl coenzyme a [cytosol] ⇌ arachidyl coenzyme a [peroxisome]
   Genes: 100769988

12. fatty acid intracellular transport (ARACHDCOAtx)
   c20:4-coa [cytosol] ⇌ c20:4-coa [peroxisome]
   Genes: 100769988

13. D-aspartate transport, peroxisomal (ASPDxt)
   d-aspartate(1-) [peroxisome] ⇌ d-aspartate(1-) [cytosol]

14. ATP transporter, peroxisomal (ATPtx)
   atp c10h12n5o13p3 [cytosol] ⇌ atp c10h12n5o13p3 [peroxisome]

15. fatty acid intracellular transport (C226COAtx)
   cervonyl coenzyme a [cytosol] ⇌ cervonyl coenzyme a [peroxisome]

16. fatty acid intracellular transport (CLPNDCOAtx)
   clupanodonyl coa [cytosol] ⇌ clupanodonyl coa [peroxisome]

17. CO2 peroxisomal transport (CO2tp)
   co2 [cytosol] ⇌ co2 [peroxisome]

18. coenzyme A transport, peroxisomal (COAtp)
   CoA [cytosol] ⇌ CoA [peroxisome]
   Genes: 100765307

19. fatty acid intracellular transport (DCSPTN1COAtx)
   docosa-4,7,10,13,16-pentaenoyl coenzyme a [cytosol] ⇌ docosa-4,7,10,13,16-pentaenoyl coenzyme a [peroxisome]

20. bile acid intracellular transport (DGCHOLtx)
   chenodeoxyglycocholate [peroxisome] ⇌ chenodeoxyglycocholate [cytosol]

21. lipid, flip-flop intracellular transport (DHCHOLESTANATEtm)
   3alpha,7alpha-dihydroxy-5beta-cholestanate [mitochondrion] ⇌ 3alpha,7alpha-dihydroxy-5beta-cholestanate [peroxisome]

22. Transport of 13-Docosenoylcoa into Peroxisomes (DOCO13ECOAtxc)
   atp c10h12n5o13p3 [cytosol] + Docosenoyl-CoA [cytosol] + h2o [cytosol] → adp c10h12n5o10p2 [cytosol] + Docosenoyl-CoA [peroxisome] + H+ [cytosol] + phosphate [cytosol]
   Genes: 100769988 and 100758232

23. ethanol reversible peroxisomal transport (ETOHtx)
   ethanol [cytosol] ⇌ ethanol [peroxisome]

24. FADH2 transporter, peroxisomal (FADH2tx)
   FADH2 [cytosol] ⇌ FADH2 [peroxisome]

25. FAD transporter, peroxisomal (FADtx)
   FAD [cytosol] ⇌ FAD [peroxisome]
   Genes: 100765307

26. formyl coa transport (FORMCOAtx)
   formyl-coa(4-) [peroxisome] ⇌ formyl-coa(4-) [cytosol]

27. lipid, flip-flop intracellular transport (FRDPtc)
   farnesyl diphosphate [peroxisome] ⇌ farnesyl diphosphate [cytosol]

28. lipid, flip-flop intracellular transport (FRDPtr)
   farnesyl diphosphate [peroxisome] ⇌ farnesyl diphosphate [endoplasmic reticulum]

29. bile acid intracellular transport (GCHOLAtx)
   glycocholate [peroxisome] ⇌ glycocholate [cytosol]

30. glyoxylate transport, peroxisomal (GLXtp)
   glyoxylate [cytosol] ⇌ glyoxylate [peroxisome]

31. Glycerol phopshate free diffusion (GLY3Pt)
   glycerol 3-phosphate [peroxisome] ⇌ glycerol 3-phosphate [cytosol]

32. glycolate transport into peroxisome (GLYCLTtp)
   glycolate c2h3o3 [cytosol] → glycolate c2h3o3 [peroxisome]

33. glycine passive transport to peroxisome (GLYtp)
   glycine [cytosol] ⇌ glycine [peroxisome]

34. hydrogen peroxide peroxisomal transport via diffusion (H2O2tp)
   hydrogen peroxide [cytosol] ⇌ hydrogen peroxide [peroxisome]

35. H2O transport, peroxisomal (H2Otp)
   h2o [cytosol] ⇌ h2o [peroxisome]

36. hdd2coa intracellular transport (HDD2COAtx)
   trans-hexadec-2-enoyl-coa [cytosol] ⇌ trans-hexadec-2-enoyl-coa [peroxisome]

37. fatty acid intracellular transport (HEXCCOAtx)
   hexacosanoyl coa n c260coa c47h82n7o17p3s [cytosol] ⇌ hexacosanoyl coa n c260coa c47h82n7o17p3s [peroxisome]

38. Hydroxymethylglutaryl-CoA reversible peroxisomal transport (HMGCOAtx)
   hydroxymethylglutaryl coa c27h39n7o20p3s [cytosol] ⇌ hydroxymethylglutaryl coa c27h39n7o20p3s [peroxisome]

39. 7Alpha-Hydroxycholest-4-En-3-One 12Alpha-Hydroxylase (HMR_1629)
   (25r)-3alpha,7alpha,12alpha-trihydroxy-5beta-cholestan-26-oyl coenzyme a [cytosol] ⇌ 3alpha,7alpha,12alpha-trihydroxy-5beta-cholestanoyl-coa [peroxisome]
   Genes: 100770995

40. Cholate Coenzyme A Ligase (HMR_1665)
   cholate c [peroxisome] → cholate c [cytosol]
   Genes: 100765567 or 100754190

41. HMR 3023 (HMR_3023)
   17z-hexacosenoyl coenzyme a [cytosol] → 17z-hexacosenoyl coenzyme a [peroxisome]
   Genes: 100769988

42. HMR 4790 (HMR_4790)
   l-alanine [cytosol] ⇌ l-alanine [peroxisome]

43. hydroxypyruate transport, peroxisomal (HPYRtp)
   hydroxypyruvate [cytosol] ⇌ hydroxypyruvate [peroxisome]

44. H transporter, peroxisome (Htx)
   H+ [cytosol] ⇌ H+ [peroxisome]

45. hypoxanthine diffusion in peroxisome (HXANtx)
   hypoxanthine [cytosol] → hypoxanthine [peroxisome]

46. Isopentenyl diphosphate transport (peroxisome) (IPDPtx)
   isopentenyl diphosphate [peroxisome] ⇌ isopentenyl diphosphate [cytosol]

47. Lactate transport (LACLt)
   (s)-lactate [peroxisome] → (s)-lactate [cytosol]

48. Major Facilitator(MFS) TCDB:2.A.1.13.1 (r2516)
   H+ [peroxisome] + (s)-lactate [peroxisome] ⇌ H+ [cytosol] + (s)-lactate [cytosol]
   Genes: 100775004

49. fatty acid intracellular transport (LGNCCOAtx)
   Lignoceroyl coenzyme A [cytosol] ⇌ Lignoceroyl coenzyme A [peroxisome]

50. lnlncgcoa peroxisomal transport (LNLNCGCOAtx)
   gamma-linolenoyl-coa [peroxisome] ⇌ gamma-linolenoyl-coa [cytosol]

51. NADH transporter, peroxisome (NADHtpu)
   NADH [cytosol] ⇌ NADH [peroxisome]
   Genes: 100765307

52. NADPH transporter, peroxisome (NADPHtxu)
   NADPH [cytosol] → NADPH [peroxisome]

53. NADP transporter, peroxisome (NADPtxu)
   NADP+ [peroxisome] → NADP+ [cytosol]

54. transport of NAD into peroxisome (NADtx)
   NAD+ [peroxisome] ⇌ NAD+ [cytosol]

55. sodium transport via diffusion (peroxisome) (NAtx)
   sodium [cytosol] ⇌ sodium [peroxisome]
   Genes: 100774960 or 100761020 or 100771214

56. ammonia peroxisomal transport (NH4tp)
   ammonium [cytosol] ⇌ ammonium [peroxisome]
   Genes: 100774960 or 100761020 or 100771214

57. fatty acid intracellular transport (NRVNCCOAtx)
   nervonyl coenzyme a [cytosol] ⇌ nervonyl coenzyme a [peroxisome]

58. superoxide anion transport via diffusion (peroxisome) (O2Stx)
   superoxide anion [cytosol] ⇌ superoxide anion [peroxisome]

59. O2 transport, peroxisomal (O2tp)
   o2 [cytosol] ⇌ o2 [peroxisome]

60. fatty acid intracellular transport (ODECOAtx)
   octadecenoyl-coa (n-c18:1coa) [cytosol] ⇌ octadecenoyl-coa (n-c18:1coa) [peroxisome]

61. oxalate transport out of peroxisome (OXAtp)
   oxalate [peroxisome] → oxalate [cytosol]

62. fatty acid intracellular transport (STRDNCCOAtxc)
   atp c10h12n5o13p3 [cytosol] + h2o [cytosol] + stearidonyl coenzyme a [cytosol] ⇌ adp c10h12n5o10p2 [cytosol] + H+ [cytosol] + phosphate [cytosol] + stearidonyl coenzyme a [peroxisome]
   Genes: 100769988

63. fatty acid intracellular transport (PMTCOAtx)
   palmitoyl-coa (n-c16:0coa) [cytosol] ⇌ palmitoyl-coa (n-c16:0coa) [peroxisome]

64. Diphosphate transporter, peroxisome (PPItx)
   diphosphate [cytosol] ⇌ diphosphate [peroxisome]

65. pristanal peroxisomal transport (PRISTANALtx)
   pristanal c [peroxisome] ⇌ pristanal c [cytosol]

66. prist peroxisomal transport (PRISTtx)
   pristanic acid [peroxisome] ⇌ pristanic acid [cytosol]

67. fatty acid intracellular transport (Rtotaltp)
   rtotal c [cytosol] ⇌ rtotal [peroxisome]

68. Sarcosine transport (peroxisomal) (SARCStp)
   sarcosine c3h7no2 [cytosol] → sarcosine c3h7no2 [peroxisome]

69. Sterol carrier protein 2 (SCP21x)
   phytanoyl-coa(4-) [cytosol] ⇌ phytanoyl-coa(4-) [peroxisome]
   Genes: 100757558

70. L-serine transport, peroxisomal (SERtp)
   l-serine [cytosol] ⇌ l-serine [peroxisome]

71. fatty acid intracellular transport (STCOAtx)
   stearoyl-coa (n-c18:0coa) [cytosol] ⇌ stearoyl-coa (n-c18:0coa) [peroxisome]

72. bile acid intracellular transport (TCHOLAtx)
   taurocholic acid c26h45no7s [peroxisome] ⇌ taurocholic acid c26h45no7s [cytosol]

73. bile acid intracellular transport (TDCHOLAtx)
   taurochenodeoxycholate [peroxisome] ⇌ taurochenodeoxycholate [cytosol]

74. fatty acid intracellular transport (TETHEX3COAtx)
   tetracosahexaenoyl coenzyme a [cytosol] ⇌ tetracosahexaenoyl coenzyme a [peroxisome]

75. fatty acid intracellular transport (TETPENT3COAtx)
   tetracosapentaenoyl coenzyme a, n-3 [cytosol] ⇌ tetracosapentaenoyl coenzyme a, n-3 [peroxisome]

76. fatty acid intracellular transport (TETPENT6COAtx)
   tetracosapentaenoyl coenzyme a, n-6 [cytosol] ⇌ tetracosapentaenoyl coenzyme a, n-6 [peroxisome]

77. fatty acid intracellular transport (TETTET6COAtx)
   tetracosatetraenoyl coenzyme a [cytosol] ⇌ tetracosatetraenoyl coenzyme a [peroxisome]

78. lipid, flip-flop intracellular transport (THCHOLSTOICtm)
   3alpha,7alpha,12alpha-trihydroxy-5beta-cholestanoate [mitochondrion] ⇌ 3alpha,7alpha,12alpha-trihydroxy-5beta-cholestanoate [peroxisome]

79. urate export from peroxisome (URATEtx)
   urate c5h4n4o3 [peroxisome] → urate c5h4n4o3 [cytosol]

80. xanthine diffusion in peroxisome (XANtx)
   xanthine [cytosol] → xanthine [peroxisome]

81. Neurotransmitter:Sodium Symporter (NSS) TCDB:2.A.22.3.3 (r0934)
   taurine c2h7no3s [cytosol] → taurine c2h7no3s [peroxisome]
   Genes: 100765478

82. MCT 1 Transport reaction (r0954)
   (r)-mevalonate; 3,5-dihydroxy-3-methylvaleric acid [cytosol] ⇌ (r)-mevalonate; 3,5-dihydroxy-3-methylvaleric acid [peroxisome]
   Genes: 100775004

83. Postulated transport reaction (r1012)
   atp c10h12n5o13p3 [endoplasmic reticulum] + 3alpha,7alpha-dihydroxy-5beta-cholestanoyl-coa [endoplasmic reticulum] + h2o [endoplasmic reticulum] → adp c10h12n5o10p2 [endoplasmic reticulum] + 3alpha,7alpha-dihydroxy-5beta-cholestanoyl-coa [peroxisome] + H+ [endoplasmic reticulum] + phosphate [endoplasmic reticulum]

84. Postulated transport reaction (r1014)
   atp c10h12n5o13p3 [endoplasmic reticulum] + 3alpha,7alpha,12alpha-trihydroxy-5beta-cholestanoyl-coa [endoplasmic reticulum] + h2o [endoplasmic reticulum] → adp c10h12n5o10p2 [endoplasmic reticulum] + 3alpha,7alpha,12alpha-trihydroxy-5beta-cholestanoyl-coa [peroxisome] + H+ [endoplasmic reticulum] + phosphate [endoplasmic reticulum]

85. Postulated transport reaction (r1019)
   chenodeoxycholoyl coenzyme a [peroxisome] ⇌ chenodeoxycholoyl coenzyme a [cytosol]

86. Postulated transport reaction (r1292)
   propanoyl-coa [cytosol] ⇌ propanoyl-coa [peroxisome]

87. Free diffusion (r1428)
   dihydroxyacetone phosphate [cytosol] ⇌ dihydroxyacetone phosphate [peroxisome]

88. ATP-binding Cassette (ABC) TCDB:3.A.1.203.3 (r2497)
   h2o [cytosol] + atp c10h12n5o13p3 [cytosol] + arachidonic acid [cytosol] → H+ [cytosol] + adp c10h12n5o10p2 [cytosol] + phosphate [cytosol] + arachidonic acid [peroxisome]
   Genes: 100761226

89. ATP-binding Cassette (ABC) TCDB:3.A.1.203.3 (r2498)
   h2o [cytosol] + hexadecanoate (n-c16:0) [cytosol] + atp c10h12n5o13p3 [cytosol] → H+ [cytosol] + adp c10h12n5o10p2 [cytosol] + phosphate [cytosol] + hexadecanoate (n-c16:0) [peroxisome]
   Genes: 100761226

90. ATP-binding Cassette (ABC) TCDB:3.A.1.203.3 (r2499)
   h2o [cytosol] + atp c10h12n5o13p3 [cytosol] + propanoyl-coa [cytosol] → H+ [cytosol] + adp c10h12n5o10p2 [cytosol] + phosphate [cytosol] + propanoyl-coa [peroxisome]
   Genes: 100769988

91. ATP-binding Cassette (ABC) TCDB:3.A.1.203.3 (r2502)
   h2o [cytosol] + atp c10h12n5o13p3 [cytosol] + linoleic coenzyme a [cytosol] → H+ [cytosol] + adp c10h12n5o10p2 [cytosol] + phosphate [cytosol] + linoleic coenzyme a [peroxisome]
   Genes: 100769988

92. ATP-binding Cassette (ABC) TCDB:3.A.1.203.3 (r2503)
   h2o [cytosol] + atp c10h12n5o13p3 [cytosol] + c20:4-coa [cytosol] → H+ [cytosol] + adp c10h12n5o10p2 [cytosol] + phosphate [cytosol] + c20:4-coa [peroxisome]
   Genes: 100769988

93. ATP-binding Cassette (ABC) TCDB:3.A.1.203.1 (r2517)
   h2o [cytosol] + atp c10h12n5o13p3 [cytosol] + 3alpha,7alpha,12alpha-trihydroxy-5beta-cholestanoate [cytosol] → H+ [cytosol] + adp c10h12n5o10p2 [cytosol] + phosphate [cytosol] + 3alpha,7alpha,12alpha-trihydroxy-5beta-cholestanoate [peroxisome]
   Genes: 100765314

94. ATP-binding Cassette (ABC) TCDB:3.A.1.203.1 (r2518)
   h2o [cytosol] + atp c10h12n5o13p3 [cytosol] + 3alpha,7alpha-dihydroxy-5beta-cholestanate [cytosol] → H+ [cytosol] + adp c10h12n5o10p2 [cytosol] + phosphate [cytosol] + 3alpha,7alpha-dihydroxy-5beta-cholestanate [peroxisome]
   Genes: 100765314

95. Transportof 3-Hydroxy-Sebacic Acid, Peroxisomal (3OHSEBACtxc)
   3-Hydroxydecanedioic acid [peroxisome] → 3-Hydroxydecanedioic acid [cytosol]

96. Transport of 3-Hydoxy-Suberic Acid, Peroxisomal (3OHSUBACtxc)
   3-Hydroxysuberic acid [peroxisome] → 3-Hydroxysuberic acid [cytosol]

97. transport of dimethylnonanoylcarnitine from peroxisomes to cytosol (C9BRxtc)
   4,8 dimethylnonanoyl carnitine [peroxisome] → 4,8 dimethylnonanoyl carnitine [cytosol]
   Genes: 100765000

98. transport of docosapentenoylcoa into peroxisomes. (DCSPTN1COAtxc)
   atp c10h12n5o13p3 [cytosol] + docosa-4,7,10,13,16-pentaenoyl coenzyme a [cytosol] + h2o [cytosol] → adp c10h12n5o10p2 [cytosol] + docosa-4,7,10,13,16-pentaenoyl coenzyme a [peroxisome] + H+ [cytosol] + phosphate [cytosol]
   Genes: 100769988 and 100758232

99. transport of behenoylcoa into peroxisomes (DOCOSCOAtxc)
   atp c10h12n5o13p3 [cytosol] + docosanoyl coenzyme a [cytosol] + h2o [cytosol] → adp c10h12n5o10p2 [cytosol] + docosanoyl coenzyme a [peroxisome] + H+ [cytosol] + phosphate [cytosol]
   Genes: 100769988 and 100758232

100. transport of nervonylcoa into peroxisomes (NRVNCCOAtxc)
   atp c10h12n5o13p3 [cytosol] + h2o [cytosol] + nervonyl coenzyme a [cytosol] → adp c10h12n5o10p2 [cytosol] + H+ [cytosol] + nervonyl coenzyme a [peroxisome] + phosphate [cytosol]
   Genes: 100769988 and 100758232

101. transport of phytanoylcoa from cytosol to peroxisomes. (SCP21cx)
   atp c10h12n5o13p3 [cytosol] + h2o [cytosol] + phytanoyl-coa(4-) [cytosol] → adp c10h12n5o10p2 [cytosol] + H+ [cytosol] + phytanoyl-coa(4-) [peroxisome] + phosphate [cytosol]
   Genes: 100765314

102. transport of Stearoyl-CoA from cytosol to peroxisomes (STCOATxc)
   atp c10h12n5o13p3 [cytosol] + h2o [cytosol] + stearoyl-coa (n-c18:0coa) [cytosol] → adp c10h12n5o10p2 [cytosol] + H+ [cytosol] + phosphate [cytosol] + stearoyl-coa (n-c18:0coa) [peroxisome]
   Genes: 100769988

103. Transport of Bytyrylcarnitine from Peroxisomes (C4tcx)
   butyryl carnitine [peroxisome] ⇌ butyryl carnitine [cytosol]
   Genes: 100765000

104. Esterification of Butyrylcoa to Butyrylcarnitine for Transport (C4x)
   butanoyl-coa + l-carnitine ⇌ butyryl carnitine + CoA  (peroxisome)
   Genes: 100750995

105. Esterification of Of Hexanoylcoa for Transport into Cytosol (C6COAt)
   l-carnitine + hexanoyl-coa (n-c6:0coa) ⇌ hexanoyl carnitine + CoA  (peroxisome)
   Genes: 100750995

106. Transport of Hexanoylcarnitine into Cytosol (C6CRNtcx)
   hexanoyl carnitine [peroxisome] ⇌ hexanoyl carnitine [cytosol]
   Genes: 100765000

107. carnitine-propcarnitine carrier, peroxisomal (CRNCAR3tp)
   l-carnitine [cytosol] + propionyl-carnitine [peroxisome] → l-carnitine [peroxisome] + propionyl-carnitine [cytosol]

108. carnitine/acyl carnitine translocase, peroxisome (r0999)
   l-carnitine [cytosol] + L-Palmitoylcarnitine [peroxisome] ⇌ l-carnitine [peroxisome] + L-Palmitoylcarnitine [cytosol]

109. carnitine/acyl carnitine translocase, peroxisome (r1006)
   l-carnitine [peroxisome] + Malonylcarnitine [cytosol] → l-carnitine [cytosol] + Malonylcarnitine [peroxisome]

110. carnitine-acetylcarnitine carrier, peroxisomal (CRNCARtp)
   o acetylcarnitine c9h17no4 [peroxisome] + l-carnitine [cytosol] → o acetylcarnitine c9h17no4 [cytosol] + l-carnitine [peroxisome]

111. carnitine/acyl carnitine translocase, peroxisome (r0997)
   octanoyl carnitine [peroxisome] + l-carnitine [cytosol] → octanoyl carnitine [cytosol] + l-carnitine [peroxisome]
   Genes: 100750995

112. carnitine/acyl carnitine translocase, peroxisome (r1003)
   l-carnitine [cytosol] + linoleyl carnitine [peroxisome] → l-carnitine [peroxisome] + linoleyl carnitine [cytosol]

113. carnitine/acyl carnitine translocase, ER (r1007)
   c20:4 carnitine [endoplasmic reticulum] + l-carnitine [cytosol] ⇌ c20:4 carnitine [cytosol] + l-carnitine [endoplasmic reticulum]

114. pristcoa peroxisomal transport (PRISTCOAtx)
   pristanoyl-coa; 2,6,10,14-tetramethylpentadecanoyl-coa [peroxisome] ⇌ pristanoyl-coa; 2,6,10,14-tetramethylpentadecanoyl-coa [cytosol]

115. transport of pristanoylcoa from cytosol to peroxisomes. (PRISTCOAtcx)
   atp c10h12n5o13p3 [cytosol] + h2o [cytosol] + pristanoyl-coa; 2,6,10,14-tetramethylpentadecanoyl-coa [cytosol] → adp c10h12n5o10p2 [cytosol] + H+ [cytosol] + phosphate [cytosol] + pristanoyl-coa; 2,6,10,14-tetramethylpentadecanoyl-coa [peroxisome]
   Genes: 100765314 or 100768387

116. choloyl-CoA postulated transport reaction, peroxisomal (r0990)
   choloyl-coa(4-) [peroxisome] ⇌ choloyl-coa(4-) [cytosol]

117. ATP-binding Cassette (ABC) TCDB:3.A.1.203.3 (r2501)
   h2o [cytosol] + atp c10h12n5o13p3 [cytosol] + choloyl-coa(4-) [cytosol] → H+ [cytosol] + adp c10h12n5o10p2 [cytosol] + phosphate [cytosol] + choloyl-coa(4-) [peroxisome]
   Genes: 100769988